Ubiquinone and other terpenoid-quinone biosynthesis in Streptococcus mitis
Subsystem of 28037.232 (emmamglass/PATHGENN), a genome-scale metabolic model of Streptococcus mitis. It holds 11 reactions and 3 genes.
The model file names no subsystems; reactions are grouped by the subsystem or pathway that their identifiers have in BiGG, VMH, KEGG or MetaCyc, so a group may be only a fragment of its pathway.
Identifiers like blau:DQQ01_10870 are KEGG genes, often of other species, which seem to stand in for this genome's matching genes.

1. R05614, EC 2.1.1.64
   S-Adenosyl-L-methionine + 2-Octaprenyl-3-methyl-5-hydroxy-6-methoxy-1,4-benzoquinone <=> S-Adenosyl-homocysteine + Ubiquinone-8 + 3 H+  (cytosol)
   Genes: blau:DQQ01_10870

2. S-Adenosyl-L-Methionine:3-(All-Trans-Octaprenyl)Benzene-1,2-Diol 2-O-Methyltransferase, EC 2.1.1.222
   2-Octaprenyl-6-hydroxyphenol + S-Adenosyl-L-methionine <=> 2-Octaprenyl-6-methoxyphenol + S-Adenosyl-homocysteine + H+  (cytosol)
   Genes: blau:DQQ01_10870

3. S-Adenosyl-L-Methionine:3-Polyprenylcatechol 1-O-Methyltransferase;, EC 2.1.1.-, 2.1.1.222
   3-Polyprenylcatechol + S-Adenosyl-L-methionine <=> 2-Polyprenyl-6-methoxyphenol + S-Adenosyl-homocysteine + H+  (cytosol)
   Genes: blau:DQQ01_10870

4. R08781, EC 2.1.1.114, 2.1.1.64
   2-Polyprenyl-3-methyl-5-hydroxy-6-methoxy-1,4-benzoquinone + S-Adenosyl-L-methionine <=> Q + S-Adenosyl-homocysteine  (cytosol)
   Genes: blau:DQQ01_10870

5. R08774, EC 2.1.1.201
   2-Polyprenyl-6-methoxy-1,4-benzoquinone + S-Adenosyl-L-methionine <=> 2-Polyprenyl-3-methyl-6-methoxy-1,4-benzoquinone + S-Adenosyl-homocysteine + H+  (cytosol)
   Genes: efc:EFAU004_02307

6. S-Adenosyl-L-Methione:Demethylmenaquinone Methyltransferase, EC 2.1.1.163
   2dmmq7 + S-Adenosyl-L-methionine <=> mql7 + S-Adenosyl-homocysteine + H+  (cytosol)
   Genes: efc:EFAU004_02307

7. S-adenosyl-L-methione:demethylmenaquinol methyltransferase, EC 2.1.1.163
   Demethylmenaquinol + S-Adenosyl-L-methionine <=> Menaquinol + S-Adenosyl-homocysteine + H+  (cytosol)
   Genes: efc:EFAU004_02307

8. rxn03397_c, EC 2.1.1.201
   2-Octaprenyl-6-methoxy-1,4-benzoquinone + S-Adenosyl-L-methionine => 2-Octaprenyl-3-methyl-6-methoxy-1,4-benzoquinone + S-Adenosyl-homocysteine + H+  (cytosol)
   Genes: efc:EFAU004_02307

9. rxn04674, EC 2.1.1.163
   Demethylphylloquinone + S-Adenosyl-L-methionine => Vitamin K1 + S-Adenosyl-homocysteine + H+  (cytosol)
   Genes: efc:EFAU004_02307

10. Tyrosine Transaminase, EC 2.6.1.1, 2.6.1.5, 2.6.1.57
   L-Tyrosine + 2-Oxoglutarate <=> L-Glutamate + p-hydroxyphenylpyruvate  (cytosol)
   Genes: mdv:C5Q96_00430

11. chorismate pyruvate-lyase (4-hydroxybenzoate-forming), EC 4.1.3.40
   Pyruvate + 4-Hydroxybenzoate => Chorismate  (cytosol)

Genes: blau:DQQ01_10870, efc:EFAU004_02307, mdv:C5Q96_00430